One subsystem of AGORA2 Staphylococcus aureus M0415, a genome-scale metabolic model of Staphylococcus aureus M0415, version 2.01: 33 reactions and 26 genes.

reaction | equation | compartment | EC | gene rule | PMID
(S)-2-methylbutanoyl-CoA:enzyme N6-(dihydrolipoyl)lysine S-(2-methylbutanoyl)transferase | 2-methylbutanoyl-CoA(4-) + dihydrolipoamide ⇌ S-(2-Methylbutanoyl)-dihydrolipoamide + CoA | cytosol | 2.3.1.168 | B963_RS14995 | -
3-methylbutanoyl-CoA:enzyme N6-(dihydrolipoyl)lysine | dihydrolipoamide + Isovaleryl-CoA ⇌ S-(2-Methylbutanoyl)-dihydrolipoamide + CoA | cytosol | 2.3.1.168 | B963_RS14995 | -
LPAMMBT2 | 2-Methyl-1-hydroxybutyl-TPP + lipoamide ⇌ S-(2-Methylbutanoyl)-dihydrolipoamide + Thiamine diphosphate | cytosol | 1.2.4.4 | B963_RS15000 and B963_RS15005 | -
Branched-chain alpha-keto acid dehydrogenase, E1 component, beta subunit (EC 1.2.4.4) | 3-methyl-2-oxobutanoate + H+ + Thiamine diphosphate → 2-Methyl-1-hydroxypropyl-TPP + CO2 | cytosol | 1.2.4.4 | B963_RS15000 and B963_RS15005 | -
LPAMMPT | 2-Methyl-1-hydroxypropyl-TPP + lipoamide ⇌ S-(2-Methylpropanoyl)-dihydrolipoamide + Thiamine diphosphate | cytosol | 1.2.4.4 | B963_RS15000 and B963_RS15005 | -
2-methylpropanoyl-coa[c]:enzyme N6-(dihydrolipoyl)lysine | dihydrolipoamide + isobutyryl-CoA(4-) ⇌ S-(2-Methylpropanoyl)-dihydrolipoamide + CoA | cytosol | 2.3.1.168 | B963_RS14995 | -
3 methyl 2 oxopentanoate decarboxylase | 3-methyl-2-oxopentanoate + H+ + Thiamine diphosphate → 2-Methyl-1-hydroxybutyl-TPP + CO2 | cytosol | 1.2.4.4 | B963_RS15000 and B963_RS15005 | -
4-methyl-2-oxopentanoate decarboxylase | 4-methyl-2-oxopentanoate + H+ + Thiamine diphosphate → 3-Methyl-1-hydroxybutyl-TPP + CO2 | cytosol | 1.2.4.4 | B963_RS15000 and B963_RS15005 | -
LPAMMBT | 3-Methyl-1-hydroxybutyl-TPP + lipoamide ⇌ S-(3-Methylbutanoyl)-dihydrolipoamide + Thiamine diphosphate | cytosol | 1.2.4.4 | B963_RS15000 and B963_RS15005 | -
(S)-2-Aceto-2-hydroxybutanoate pyruvate-lyase (carboxylating) | 2-Oxobutanoate + Hydroxy ethyl Thiamin diphosphate ⇌ (S)-2-Aceto-2-hydroxybutanoate + Thiamine diphosphate | cytosol | 2.2.1.6 | 1224930.3.2695_6.peg or 1224930.3.2696_7.peg | -
(S)-2-Aceto-2-hydroxybutanoate isomerase | (S)-2-Aceto-2-hydroxybutanoate ⇌ (R)-3-Hydroxy-3-methyl-2-oxopentanoate | cytosol | 1.1.1.86, 5.4.99.3 | B963_RS17700 | -
(R)-2,3-Dihydroxy-3-methylpentanoate:NADP+ oxidoreductase | (R)-2,3-Dihydroxy-3-methylpentanoate + NADP+ ⇌ (R)-3-Hydroxy-3-methyl-2-oxopentanoate + H+ + NADPH | cytosol | 1.1.1.86 | B963_RS17700 | -
ketol-acid reductoisomerase (2-Acetolactate) | (S)-2-Aceto-2-hydroxybutanoate + H+ + NADPH ⇌ (R)-2,3-Dihydroxy-3-methylpentanoate + NADP+ | cytosol | 1.1.1.86 | 1224930.3.2697.peg | -
Dihydroxy-acid dehydratase (2,3-dihydroxy-3-methylpentanoate) | (R)-2,3-Dihydroxy-3-methylpentanoate → 3-methyl-2-oxopentanoate + H2O | cytosol | 4.2.1.9 | 1224930.3.2694.peg | -
Isoleucine Transaminase | 2-Oxoglutarate + L-isoleucine ⇌ 3-methyl-2-oxopentanoate + L-glutamate | cytosol | 2.6.1.42 | 1224930.3.1157_18.peg | -
Leucine Transaminase | 2-Oxoglutarate + L-leucine ⇌ 4-methyl-2-oxopentanoate + L-glutamate | cytosol | 2.6.1.42, 2.6.1.6, 2.6.1.67 | 1224930.3.1157_18.peg | -
Valine Transaminase | 2-Oxoglutarate + L-valine ⇌ 3-methyl-2-oxobutanoate + L-glutamate | cytosol | 2.6.1.42, 2.6.1.6 | 1224930.3.1157_18.peg | -
3-methyl-2-oxobutanoate synthase | 3-Carboxy-3-hydroxy-4-methylpentanoate + CoA + H+ ⇌ 3-methyl-2-oxobutanoate + Acetyl-CoA + H2O | cytosol | 2.3.3.13, 4.1.3.12 | 1224930.3.2698.peg | -
pyruvatethiamin diphosphate acetaldehydetransferase | H+ + Pyruvate + Thiamine diphosphate → CO2 + Hydroxy ethyl Thiamin diphosphate | cytosol | 2.2.1.6 | B963_RS08175 or (B963_RS17695 and B963_RS17690) or B963_RS04860 or (B963_RS12445 and B963_RS12450) | -
2-Acetolactate pyruvate-lyase (carboxylating) | (S)-2-Acetolactate + Thiamine diphosphate ⇌ Hydroxy ethyl Thiamin diphosphate + Pyruvate | cytosol | 2.2.1.6 | 1224930.3.2695_6.peg or 1224930.3.2696_7.peg | -
Lipoamide synthase | S-Acetyldihydrolipoamide + Thiamine diphosphate → Hydroxy ethyl Thiamin diphosphate + lipoamide | cytosol | 1.2.4.1 | B963_RS12450 and B963_RS12445 | -
(S)-2-methylbutanoyl-CoA:oxygen 2,3-oxidoreductase | 2 2-methylbutanoyl-CoA(4-) + O2 → 2 2-methylcrotonoyl-CoA(4-) + 2 H2O | cytosol | 1.3.8.1 | B963_RS08110 or B963_RS05225 | -
dihydroxy-acid dehydratase (2,3-dihydroxy-3-methylbutanoate) | (R)-2,3-Dihydroxy-3-methylbutanoate → 3-methyl-2-oxobutanoate + H2O | cytosol | 4.2.1.9 | 1224930.3.2694.peg | -
3 hydroxyisobutyrate dehydrogenase | 3-hydroxy-2-methylpropanoate + NAD+ → 2-methyl-3-oxopropanoate + H+ + NADH | cytosol | 1.1.1.31 | B963_RS05530 or B963_RS08385 | -
(2R,3S)-3-methylmalate:NAD+ oxidoreductase | D-erythro-3-Methylmalate + NAD+ → 2-Oxobutanoate + CO2 + NADH | cytosol | - | 1224930.3.2699.peg | -
3-isopropylmalate dehydrogenase (EC 1.1.1.85) | 3-Carboxy-2-hydroxy-4-methylpentanoate + NAD+ ⇌ 3-Carboxy-4-methyl-2-oxopentanoate + H+ + NADH | cytosol | 1.1.1.85 | 1224930.3.2699.peg | -
2-Oxo-4-methyl-3-carboxypentanoate decarboxylation | 3-Carboxy-4-methyl-2-oxopentanoate + H+ → 4-methyl-2-oxopentanoate + CO2 | cytosol | 1.1.1.85 | - | -
3-isopropylmalate dehydratase | 3-Carboxy-2-hydroxy-4-methylpentanoate ⇌ 2-Isopropylmaleate + H2O | cytosol | 4.2.1.33 | 1224930.3.2700_15.peg or 1224930.3.2701_16.peg | -
2-isopropylmalate hydratase | 2-Isopropylmaleate + H2O ⇌ 3-Carboxy-3-hydroxy-4-methylpentanoate | cytosol | 4.2.1.33 | 1224930.3.2700_15.peg or 1224930.3.2701_16.peg | -
ketol-acid reductoisomerase (2,3-dihydroxy-3-methylbutanoate) | (R)-2,3-Dihydroxy-3-methylbutanoate + NADP+ ⇌ (S)-2-Acetolactate + H+ + NADPH | cytosol | 1.1.1.86 | 1224930.3.2697.peg | -
(S)-2-Acetolactate isomerase | (S)-2-Acetolactate ⇌ 2-Oxo-3-hydroxyisovalerate | cytosol | 5.4.99.3, 1.1.1.86 | 1224930.3.2697.peg | -
ketol-acid reductoisomerase (2,3-dihydroxy-3-methylbutanoate) | (R)-2,3-Dihydroxy-3-methylbutanoate + NADP+ ⇌ 2-Oxo-3-hydroxyisovalerate + H+ + NADPH | cytosol | 1.1.1.86 | 1224930.3.2697.peg | -
2-Methylacetyl-CoA thiolase | 2-methylacetoacetyl-CoA(4-) + CoA → Acetyl-CoA + Propanoyl-CoA | cytosol | 2.3.1.16 | B963_RS10015 or B963_RS08380 or B963_RS08970 | -

Subsystem: Valine, leucine, and isoleucine metabolism